# Quorum sensing - Chlamydia trachomatis L2b/UCH-2
KEGG pathway ctru02024
Organism: Chlamydia trachomatis L2b/UCH-2 (Prokaryotes > Bacteria > Chlamydiota > Chlamydia)
Genes are placed on KEGG's reference pathway by orthology. The organism may not use every step.
Class: Cellular Processes > Cellular community - prokaryotes

Genes
  L2BUCH2_00219: inner membrane transporter YjeM [K20265]
  L2BUCH2_00770: bifunctional diaminohydroxyphosphoribosylaminopyrimidine deaminase/5-amino-6-(5-phosphoribosylamino)uracil reductase [K11752; EC 3.5.4.26, 1.1.1.193]
  L2BUCH2_00199: oligopeptide ABC transporter substrate-binding protein OppA [K15580]
  L2BUCH2_00200: oligopeptide transporter permease [K15581]
  L2BUCH2_00201: oligopeptide ABC transporter permease OppC [K15582]
  L2BUCH2_00203: dipeptide transporter ATP-binding subunit [K15583]
  L2BUCH2_00202: oligopeptide transporter ATP-binding component [K10823]
  L2BUCH2_00141: putative ABC transporter periplasmic-binding protein [K02035]
  L2BUCH2_00174: putative ABC transporter periplasmic-binding protein [K02035]
  L2BUCH2_00502: putative ABC transporter periplasmic-binding protein [K02035]
  L2BUCH2_00501: microcin C ABC transporter permease YejB [K02033]
  L2BUCH2_00500: microcin C ABC transporter permease [K02034]
  L2BUCH2_00729: oligopeptide transporter ATP-binding component [K02031]
  L2BUCH2_00728: dipeptide transporter ATP-binding subunit [K02032]
  L2BUCH2_00256: putative inner membrane protein translocase component YidC [K03217]
  L2BUCH2_00467: bifunctional preprotein translocase subunit SecD/SecF [K12257]
  L2BUCH2_00326: preprotein translocase subunit SecE [K03073]
  L2BUCH2_00363: preprotein translocase subunit SecG [K03075]
  L2BUCH2_00536: preprotein translocase subunit SecY [K03076]
  L2BUCH2_00785: preprotein translocase subunit YajC [K03210]
  L2BUCH2_00740: preprotein translocase subunit SecA [K03070; EC 7.4.2.8]
  L2BUCH2_00873: signal recognition particle-docking protein FtsY [K03110]
  L2BUCH2_00027: signal recognition particle protein [K03106; EC 3.6.5.4]
